Glycine, serine and threonine metabolism in Klebsiella aerogenes
Subsystem of Enterobacter_aerogenes (ChildrenGutMicrobialGEMs), a genome-scale metabolic model of Klebsiella aerogenes. It holds 26 reactions and 33 genes.

1. L-Homoserine:NADP+ oxidoreductase, EC 1.1.1.3
   NADP + L-Homoserine ⇌ H+ + NADPH + L-Aspartate4-semialdehyde  (cytosol)
   Genes: kb|g.55.peg.1916 or kb|g.55.peg.940
   KEGG R01775

2. L-Homoserine:NAD+ oxidoreductase, EC 1.1.1.3
   NAD + L-Homoserine ⇌ H+ + NADH + L-Aspartate4-semialdehyde  (cytosol)
   Genes: kb|g.55.peg.1916 or kb|g.55.peg.940
   KEGG R01773

3. Aminoacetone:oxygen oxidoreductase(deaminating)(flavin-containing), EC 1.4.3.21
   H2O + O2 + Aminoacetone → NH3 + 2-Oxopropanal + H2O2  (cytosol)
   Genes: kb|g.55.peg.3561
   KEGG R02529

4. L-Cystathionine Lysteine-lyase (deaminating), EC 4.4.1.1
   H2O + Cystathionine → L-Cysteine + NH3 + 2-Oxobutyrate  (cytosol)
   Genes: kb|g.55.peg.3901
   KEGG R01001

5. 3-Phosphoserine:2-oxoglutarate aminotransferase, EC 2.6.1.52
   2-Oxoglutarate + phosphoserine ⇌ L-Glutamate + 3-Phosphonooxypyruvate  (cytosol)
   Genes: kb|g.55.peg.2333
   KEGG R04173

6. 3-Phospho-D-glycerate:NAD+ 2-oxidoreductase, EC 1.1.1.95
   NAD + 3-Phosphoglycerate ⇌ H+ + NADH + 3-Phosphonooxypyruvate  (cytosol)
   Genes: kb|g.55.peg.2733 or kb|g.55.peg.4233
   KEGG R01513

7. ATP:L-homoserine O-phosphotransferase, EC 2.7.1.39
   ATP + L-Homoserine ⇌ ADP + O-Phospho-L-homoserine  (cytosol)
   Genes: kb|g.55.peg.1748
   KEGG R01771

8. O-Phospho-L-homoserine phospho-lyase (adding water), EC 4.2.3.1
   H2O + O-Phospho-L-homoserine → H+ + L-Threonine + Phosphate  (cytosol)
   Genes: kb|g.55.peg.1922
   KEGG R01466

9. L-Threonine acetaldehyde-lyase, EC 4.1.2.5
   L-Threonine ⇌ Acetaldehyde + Glycine  (cytosol)
   Genes: kb|g.55.peg.2491
   KEGG R00751

10. glycine:lipoylprotein oxidoreductase (decarboxylating and, EC 1.4.4.2
   H+ + Glycine + Lipoylprotein → CO2 + S-Aminomethyldihydrolipoylprotein  (cytosol)
   Genes: kb|g.55.peg.4341
   KEGG R03425

11. S-aminomethyldihydrolipoylprotein:(6S)-tetrahydrofolate, EC 2.1.2.10
   S-Aminomethyldihydrolipoylprotein + Tetrahydrofolate → NH3 + 5-10-Methylenetetrahydrofolate + Dihydrolipolprotein  (cytosol)
   Genes: (kb|g.55.peg.4421) and (kb|g.55.peg.4084)
   KEGG R04125

12. 5,10-Methylenetetrahydrofolate:glycine hydroxymethyltransferase, EC 2.1.2.1
   Glycine + H2O + 5-10-Methylenetetrahydrofolate ⇌ L-Serine + Tetrahydrofolate  (cytosol)
   Genes: kb|g.55.peg.544
   KEGG R00945

13. L-Serine hydro-lyase (adding indoleglycerol-phosphate), EC 4.2.1.20
   L-Serine + Indoleglycerol phosphate → H2O + Glyceraldehyde3-phosphate + L-Tryptophan  (cytosol)
   Genes: (kb|g.55.peg.3562) and (kb|g.55.peg.3995)
   KEGG R02722

14. L-Serine:pyruvate aminotransferase, EC 2.6.1.51
   Pyruvate + L-Serine ⇌ L-Alanine + Hydroxypyruvate  (cytosol)
   Genes: (kb|g.55.peg.3002) and (kb|g.55.peg.3002)
   KEGG R00585

15. L-serine ammonia-lyase, EC 4.2.1.13
   L-Serine → Pyruvate + NH3  (cytosol)
   Genes: kb|g.55.peg.3707 or kb|g.55.peg.3276 or kb|g.55.peg.3450
   KEGG R00220

16. dihydrolipoylprotein:NAD+ oxidoreductase, EC 1.8.1.4
   NAD + Dihydrolipolprotein ⇌ H+ + NADH + Lipoylprotein  (cytosol)
   Genes: ((kb|g.55.peg.1943)) or ((kb|g.55.peg.4421)) or ((kb|g.55.peg.4421) and (kb|g.55.peg.4341))
   KEGG R03815

17. Succinyl-CoA:glycine C-succinyl-transferase(decarboxylating), EC 2.3.1.29
   Glycine + Acetyl-CoA ⇌ CoA + L-2-Amino-acetoacetate  (cytosol)
   Genes: kb|g.55.peg.613
   KEGG R00371

18. L-Threonine:NAD+ oxidoreductase, EC 1.1.1.103
   L-Threonine + NAD ⇌ H+ + NADH + L-2-Amino-acetoacetate  (cytosol)
   Genes: kb|g.55.peg.273
   KEGG R01465

19. L-threonine ammonia-lyase, EC 4.3.1.19
   L-Threonine → NH3 + 2-Oxobutyrate  (cytosol)
   Genes: ((kb|g.55.peg.3192)) or ((kb|g.55.peg.439))
   KEGG R00996

20. ATP:L-aspartate 4-phosphotransferase, EC 2.7.2.4
   H+ + L-Aspartate + ATP ⇌ ADP + 4-Phospho-L-aspartate  (cytosol)
   Genes: kb|g.55.peg.1916 or kb|g.55.peg.328 or kb|g.55.peg.940
   KEGG R00480

21. L-Aspartate-4-semialdehyde:NADP+ oxidoreductase (phosphorylating), EC 1.2.1.11
   NADPH + 4-Phospho-L-aspartate → Phosphate + NADP + L-Aspartate4-semialdehyde  (cytosol)
   Genes: kb|g.55.peg.310
   KEGG R02291

22. ATP:(R)-glycerate 3-phosphotransferase, EC 2.7.1.31
   ATP + Glycerate ⇌ ADP + 3-Phosphoglycerate  (cytosol)
   Genes: kb|g.55.peg.3199 or kb|g.55.peg.4394
   KEGG R01514

23. L-O-Phosphoserine phosphohydrolase, EC 3.1.3.3
   H2O + phosphoserine → H+ + Phosphate + L-Serine  (cytosol)
   Genes: kb|g.55.peg.1301 or kb|g.55.peg.1149
   KEGG R00582

24. choline dehydrogenase, EC 1.1.1.1
   NAD + Choline ⇌ H+ + NADH + Betaine aldehyde  (cytosol)
   Genes: kb|g.55.peg.1000
   KEGG R08557

25. p-cumic alcohol:NAD+ oxidoreductase, EC 1.2.1.8
   H2O + NAD + Betaine aldehyde → 2 H+ + NADH + BET  (cytosol)
   Genes: kb|g.55.peg.1394
   KEGG R02565

26. p-Cumic alcohol:NADP+ oxidoreductase, EC 1.2.1.8
   H2O + NADP + Betaine aldehyde → 2 H+ + NADPH + BET  (cytosol)
   Genes: kb|g.55.peg.1394
   KEGG R02566